KBase model GCF_000021565.1: Reactions with no subsystem (part 2 of 2)
Organism: Persephonella marina EX-H1
183 reactions and 160 genes.

85. 6-methyl-3-oxo-octanoyl-ACP:NADP+ oxidoreductase (rxn05364_c0), EC 1.1.1.0
   NADPH + H+ + 6-methyl-3-oxo-octanoyl-ACP ⇌ NADP + 6-methyl-3-hydroxy-octanoyl-ACP  (cytosol)
   Genes: PERMA_RS02540 and PERMA_RS06930 and PERMA_RS04810 and PERMA_RS03825

86. 6-methyl-3-hydroxy-octanoyl-ACP hydro-lyase (rxn05365_c0), EC 4.2.1.0
   6-methyl-3-hydroxy-octanoyl-ACP → H2O + 6-methyl-trans-oct-2-enoyl-ACP  (cytosol)

87. 6-methyl-trans-oct-2-enoyl-ACP:NAD+ oxidoreductase (A-specific) (rxn05434_c0), EC 1.3.1.0
   NADH + H+ + 6-methyl-trans-oct-2-enoyl-ACP → NAD + 6-methyl-octanoyl-ACP  (cytosol)
   Genes: PERMA_RS09310

88. 6-methyl-octanoyl-ACP:malonyl-[acyl-carrier-protein] C-acyltransferase (decarboxylating) (rxn05367_c0), EC 2.3.1.0
   Malonyl-acyl-carrierprotein- + 6-methyl-octanoyl-ACP → CO2 + ACP + 8-methyl-3-oxo-decanoyl-ACP  (cytosol)
   Genes: PERMA_RS02550 and PERMA_RS03795

89. 8-methyl-3-oxo-decanoyl-ACP:NADP+ oxidoreductase (rxn05368_c0), EC 1.1.1.0
   NADPH + H+ + 8-methyl-3-oxo-decanoyl-ACP ⇌ NADP + 8-methyl-3-hydroxy-decanoyl-ACP  (cytosol)
   Genes: PERMA_RS02540 and PERMA_RS06930 and PERMA_RS04810 and PERMA_RS03825

90. 8-methyl-3-hydroxy-decanoyl-ACP hydro-lyase (rxn05369_c0), EC 4.2.1.0
   8-methyl-3-hydroxy-decanoyl-ACP → H2O + 8-methyl-trans-dec-2-enoyl-ACP  (cytosol)

91. 8-methyl-trans-dec-2-enoyl-ACP:NAD+ oxidoreductase (A-specific) (rxn05435_c0), EC 1.3.1.0
   NADH + H+ + 8-methyl-trans-dec-2-enoyl-ACP → NAD + 8-methyl-decanoyl-ACP  (cytosol)
   Genes: PERMA_RS09310

92. 8-methyl-decanoyl-ACP:malonyl-[acyl-carrier-protein] C-acyltransferase (decarboxylating) (rxn05371_c0), EC 2.3.1.0
   Malonyl-acyl-carrierprotein- + 8-methyl-decanoyl-ACP → CO2 + ACP + 10-methyl-3-oxo-dodecanoyl-ACP  (cytosol)
   Genes: PERMA_RS02550 and PERMA_RS03795

93. 10-methyl-3-oxo-dodecanoyl-ACP:NADP+ oxidoreductase (rxn05372_c0), EC 1.1.1.0
   NADPH + H+ + 10-methyl-3-oxo-dodecanoyl-ACP ⇌ NADP + 10-methyl-3-hydroxy-dodecanoyl-ACP  (cytosol)
   Genes: PERMA_RS02540 and PERMA_RS06930 and PERMA_RS04810 and PERMA_RS03825

94. 10-methyl-3-hydroxy-dodecanoyl-ACP hydro-lyase (rxn05373_c0), EC 4.2.1.0
   10-methyl-3-hydroxy-dodecanoyl-ACP → H2O + 10-methyl-trans-dodec-2-enoyl-ACP  (cytosol)

95. 10-methyl-trans-dodec-2-enoyl-ACP:NAD+ oxidoreductase (A-specific) (rxn05436_c0), EC 1.3.1.0
   NADH + H+ + 10-methyl-trans-dodec-2-enoyl-ACP → NAD + 10-methyl-dodecanoyl-ACP  (cytosol)
   Genes: PERMA_RS09310

96. 10-methyl-dodecanoyl-ACP:malonyl-[acyl-carrier-protein] C-acyltransferase (decarboxylating) (rxn05375_c0), EC 2.3.1.0
   Malonyl-acyl-carrierprotein- + 10-methyl-dodecanoyl-ACP → CO2 + ACP + 12-methyl-3-oxo-tetra-decanoyl-ACP  (cytosol)
   Genes: PERMA_RS02550 and PERMA_RS03795

97. 12-methyl-3-oxo-tetra-decanoyl-ACP:NADP+ oxidoreductase (rxn05376_c0), EC 1.1.1.0
   NADPH + H+ + 12-methyl-3-oxo-tetra-decanoyl-ACP ⇌ NADP + 12-methyl-3-hydroxy-tetra-decanoyl-ACP  (cytosol)
   Genes: PERMA_RS02540 and PERMA_RS06930 and PERMA_RS04810 and PERMA_RS03825

98. 12-methyl-3-hydroxy-tetra-decanoyl-ACP hydro-lyase (rxn05377_c0), EC 4.2.1.0
   12-methyl-3-hydroxy-tetra-decanoyl-ACP → H2O + 12-methyl-trans-tetra-dec-2-enoyl-ACP  (cytosol)

99. 12-methyl-trans-tetra-dec-2-enoyl-ACP:NAD+ oxidoreductase (A-specific) (rxn05437_c0), EC 1.3.1.0
   NADH + H+ + 12-methyl-trans-tetra-dec-2-enoyl-ACP → NAD + 12-methyl-tetra-decanoyl-ACP  (cytosol)
   Genes: PERMA_RS09310

100. 12-methyl-tetra-decanoyl-ACP:malonyl-[acyl-carrier-protein] C-acyltransferase (decarboxylating) (rxn05379_c0), EC 2.3.1.0
   Malonyl-acyl-carrierprotein- + 12-methyl-tetra-decanoyl-ACP → CO2 + ACP + 14-methyl-3-oxo-hexa-decanoyl-ACP  (cytosol)
   Genes: PERMA_RS02550 and PERMA_RS03795

101. 14-methyl-3-oxo-hexa-decanoyl-ACP:NADP+ oxidoreductase (rxn05380_c0), EC 1.1.1.0
   NADPH + H+ + 14-methyl-3-oxo-hexa-decanoyl-ACP ⇌ NADP + 14-methyl-3-hydroxy-hexa-decanoyl-ACP  (cytosol)
   Genes: PERMA_RS02540 and PERMA_RS06930 and PERMA_RS04810 and PERMA_RS03825

102. 14-methyl-3-hydroxy-hexa-decanoyl-ACP hydro-lyase (rxn05381_c0), EC 4.2.1.0
   14-methyl-3-hydroxy-hexa-decanoyl-ACP → H2O + 14-methyl-trans-hexa-dec-2-enoyl-ACP  (cytosol)

103. 14-methyl-trans-hexa-dec-2-enoyl-ACP:NAD+ oxidoreductase (A-specific) (rxn05438_c0), EC 1.3.1.0
   NADH + H+ + 14-methyl-trans-hexa-dec-2-enoyl-ACP → NAD + 14-methyl-hexa-decanoyl-ACP  (cytosol)
   Genes: PERMA_RS09310

104. citrate hydroxymutase (rxn00973_c0), EC 4.2.1.3
   Citrate ⇌ Isocitrate  (cytosol)
   Genes: PERMA_RS07145

105. DNA replication (rxn13783_c0)
   → DNA replication  (cytosol)
   Genes: PERMA_RS09805 and PERMA_RS02675 and PERMA_RS04940 and PERMA_RS02730 and PERMA_RS09555 and PERMA_RS08685 and PERMA_RS08715 and PERMA_RS08305 and PERMA_RS06410 and PERMA_RS09450 and PERMA_RS06295 and PERMA_RS10570 and PERMA_RS10130 and PERMA_RS07630 and PERMA_RS04525 and PERMA_RS09150 and PERMA_RS03400 and PERMA_RS07635 and PERMA_RS00835

106. aminopeptidase (rxn12637_c0), EC 3.4.13.18
   H2O + gly-asp-L ⇌ Glycine + L-Aspartate  (cytosol)
   Genes: PERMA_RS06045 or PERMA_RS09460 or PERMA_RS04990

107. Gly-Phe aminopeptidase (rxn12846_c0), EC 3.4.11.2
   H2O + Gly-Phe ⇌ Glycine + L-Phenylalanine  (cytosol)
   Genes: PERMA_RS06045 or PERMA_RS09460 or PERMA_RS04990

108. aminopeptidase (rxn12641_c0), EC 3.4.13.18
   H2O + L-alanylglycine ⇌ Glycine + L-Alanine  (cytosol)
   Genes: PERMA_RS06045 or PERMA_RS09460 or PERMA_RS04990

109. Gly-Try aminopeptidase (rxn12847_c0), EC 3.4.11.2
   H2O + Gly-Tyr ⇌ Glycine + L-Tyrosine  (cytosol)
   Genes: PERMA_RS06045 or PERMA_RS09460 or PERMA_RS04990

110. aminopeptidase (rxn12646_c0), EC 3.4.13.18
   H2O + Gly-Gln ⇌ Glycine + L-Glutamine  (cytosol)
   Genes: PERMA_RS06045 or PERMA_RS09460 or PERMA_RS04990

111. Gly-Cys aminopeptidase (rxn12844_c0), EC 3.4.11.2
   H2O + Gly-Cys ⇌ Glycine + L-Cysteine  (cytosol)
   Genes: PERMA_RS06045 or PERMA_RS09460 or PERMA_RS04990

112. methionyl aminopeptidase (rxn12634_c0)
   H2O + gly-glu-L ⇌ L-Glutamate + Glycine  (cytosol)
   Genes: PERMA_RS06045 or PERMA_RS09460 or PERMA_RS04990

113. 10-Formyltetrahydrofolate:L-glutamate ligase (ADP-forming) (rxn01210_c0), EC 6.3.2.12, 6.3.2.17
   ATP + L-Glutamate + 10-Formyltetrahydrofolate → ADP + Phosphate + H+ + 10-Formyl-THF-L-glutamate  (cytosol)
   Genes: PERMA_RS03150

114. methionyl aminopeptidase (rxn12640_c0)
   H2O + ala-L-glu-L ⇌ L-Glutamate + L-Alanine  (cytosol)
   Genes: PERMA_RS06045 or PERMA_RS09460 or PERMA_RS04990

115. 4-Hydroxy-L-glutamate:2-oxoglutarate aminotransferase (rxn02339_c0), EC 2.6.1.23
   2-Oxoglutarate + 4-Hydroxy-L-glutamate ⇌ L-Glutamate + 4-Hydroxy-2-oxoglutarate  (cytosol)
   Genes: PERMA_RS00810 and PERMA_RS09210

116. gamma-glutamyltranspeptidase family protein (rxn02792_c0), EC 2.3.2.2
   L-Glutamate + H+ + L-3-Cyanoalanine → H2O + CO2 + gamma-Glutamyl-3-aminopropiononitrile  (cytosol)
   Genes: PERMA_RS00510 and PERMA_RS06205

117. methionyl aminopeptidase (rxn12644_c0)
   H2O + ala-L-Thr-L ⇌ L-Alanine + L-Threonine  (cytosol)
   Genes: PERMA_RS06045 or PERMA_RS09460 or PERMA_RS04990

118. aminopeptidase (rxn12639_c0), EC 3.4.13.18
   H2O + Ala-Gln ⇌ L-Alanine + L-Glutamine  (cytosol)
   Genes: PERMA_RS06045 or PERMA_RS09460 or PERMA_RS04990

119. aminopeptidase (rxn12633_c0), EC 3.4.13.18
   H2O + ala-L-asp-L ⇌ L-Alanine + L-Aspartate  (cytosol)
   Genes: PERMA_RS06045 or PERMA_RS09460 or PERMA_RS04990

120. aminopeptidase (rxn12642_c0), EC 3.4.13.18
   H2O + Ala-His ⇌ L-Alanine + L-Histidine  (cytosol)
   Genes: PERMA_RS06045 or PERMA_RS09460 or PERMA_RS04990

121. methionyl aminopeptidase (rxn12636_c0)
   H2O + H+ + met-L-ala-L ⇌ L-Alanine + L-Methionine  (cytosol)
   Genes: PERMA_RS06045 or PERMA_RS09460 or PERMA_RS04990

122. aminopeptidase (rxn12635_c0), EC 3.4.13.18
   H2O + Gly-Met ⇌ Glycine + L-Methionine  (cytosol)
   Genes: PERMA_RS06045 or PERMA_RS09460 or PERMA_RS04990

123. Gly-Leu aminopeptidase (rxn12845_c0), EC 3.4.11.2
   H2O + Gly-Leu ⇌ Glycine + L-Leucine  (cytosol)
   Genes: PERMA_RS06045 or PERMA_RS09460 or PERMA_RS04990

124. methionyl aminopeptidase (rxn12645_c0)
   H2O + gly-asn-L ⇌ Glycine + L-Asparagine  (cytosol)
   Genes: PERMA_RS06045 or PERMA_RS09460 or PERMA_RS04990

125. Methyltransferase (rxn11944_c0), EC 2.1.1.-
   S-Adenosyl-homocysteine + H+ + 5-Methyltetrahydropteroyltri-L-glutamate ⇌ S-Adenosyl-L-methionine + Tetrahydropteroyltri-L-glutamate  (cytosol)
   Genes: PERMA_RS08375

126. NAD kinase (dTTP) (rxn10060_c0), EC 2.7.1.23
   NAD + TTP ⇌ NADP + H+ + dTDP  (cytosol)
   Genes: PERMA_RS05495

127. methionyl aminopeptidase (rxn12638_c0)
   H2O + gly-pro-L → Glycine + L-Proline  (cytosol)
   Genes: PERMA_RS06045 or PERMA_RS09460 or PERMA_RS04990

128. FACOAL150(anteiso) (rxn05248_c0), EC 6.2.1.3
   ATP + CoA + fa4 → PPi + AMP + fa4coa  (cytosol)
   Genes: PERMA_RS09560 and PERMA_RS05795

129. NCAIR synthetase and NCAIR mutase (rxn05229_c0)
   ATP + H2CO3 + AIR → ADP + Phosphate + H+ + 5'-Phosphoribosyl-4-carboxy-5-aminoimidazole  (cytosol)
   Genes: PERMA_RS03195

130. 14-methyl-trans-pentadec-2-enoyl-ACP:NAD+ oxidoreductase (A-specific) (rxn05450_c0), EC 1.3.1.0
   NADH + H+ + 14-methyl-trans-pentadec-2-enoyl-ACP → NAD + 14-methyl-pentadecanoyl-ACP  (cytosol)
   Genes: PERMA_RS09310

131. 4-amino-5-hydroxymethyl-2-methylpyrimidine synthetase (rxn09997_c0)
   H2O + AIR ⇌ 0.5 O2 + Phosphate + H+ + Glycolaldehyde + Toxopyrimidine  (cytosol)
   Genes: PERMA_RS03955

132. Ethanolamine:oxygen oxidoreductase (deaminating) (rxn01072_c0), EC 1.4.3.8
   NH3 + H2O2 + Glycolaldehyde → H2O + O2 + Aminoethanol  (cytosol)

133. Acetyl-CoA:carbon-dioxide ligase (ADP-forming) (rxn06673_c0), EC 6.4.1.2
   Acetyl-CoA + Carboxybiotin-carboxyl-carrier protein → Malonyl-CoA + Holo-[carboxylase]  (cytosol)
   Genes: PERMA_RS00210 and PERMA_RS09190

134. 10-methyl-trans-undec-2-enoyl-ACP:NAD+ oxidoreductase (A-specific) (rxn05448_c0), EC 1.3.1.0
   NADH + H+ + 10-methyl-trans-undec-2-enoyl-ACP → NAD + 10-methyl-undecanoyl-ACP  (cytosol)
   Genes: PERMA_RS09310

135. 10-methyl-undecanoyl-ACP:malonyl-[acyl-carrier-protein] C-acyltransferase (decarboxylating) (rxn05425_c0), EC 2.3.1.0
   Malonyl-acyl-carrierprotein- + 10-methyl-undecanoyl-ACP → CO2 + ACP + 12-methyl-3-oxo-tridecanoyl-ACP  (cytosol)
   Genes: PERMA_RS02550 and PERMA_RS03795

136. 12-methyl-3-oxo-tridecanoyl-ACP:NADP+ oxidoreductase (rxn05426_c0), EC 1.1.1.0
   NADPH + H+ + 12-methyl-3-oxo-tridecanoyl-ACP ⇌ NADP + 12-methyl-3-hydroxy-tridecanoyl-ACP  (cytosol)
   Genes: PERMA_RS02540 and PERMA_RS06930 and PERMA_RS04810 and PERMA_RS03825

137. 6-methyl-trans-hept-2-enoyl-ACP:NAD+ oxidoreductase (A-specific) (rxn05446_c0), EC 1.3.1.0
   NADH + H+ + 6-methyl-trans-hept-2-enoyl-ACP → NAD + 6-methyl-heptanoyl-ACP  (cytosol)
   Genes: PERMA_RS09310

138. 6-methyl-heptanoyl-ACP:malonyl-[acyl-carrier-protein] C-acyltransferase (decarboxylating) (rxn05417_c0), EC 2.3.1.0
   Malonyl-acyl-carrierprotein- + 6-methyl-heptanoyl-ACP → CO2 + ACP + 8-methyl-3-oxo-nonanoyl-ACP  (cytosol)
   Genes: PERMA_RS02550 and PERMA_RS03795

139. 8-methyl-3-oxo-nonanoyl-ACP:NADP+ oxidoreductase (rxn05418_c0), EC 1.1.1.0
   NADPH + H+ + 8-methyl-3-oxo-nonanoyl-ACP ⇌ NADP + 8-methyl-3-hydroxy-nonanoyl-ACP  (cytosol)
   Genes: PERMA_RS02540 and PERMA_RS06930 and PERMA_RS04810 and PERMA_RS03825

140. guanylate kinase (GMP:dATP) (rxn09562_c0)
   H+ + dATP + GMP ⇌ GDP + dADP  (cytosol)
   Genes: PERMA_RS07045

141. RNA transcription (rxn13784_c0)
   → RNA transcription  (cytosol)
   Genes: PERMA_RS00970 and PERMA_RS02555 and PERMA_RS08300 and PERMA_RS05775 and PERMA_RS05905 and PERMA_RS06075 and PERMA_RS00445 and PERMA_RS05310 and PERMA_RS05900 and PERMA_RS00860 and PERMA_RS01160

142. Ferrocytochrome-c:oxygen oxidoreductase (rxn00058_c0), EC 1.7.2.1, 1.9.3.1
   O2 + 4 H+ + 4 Cytochrome c2+ ⇌ 2 H2O + 4 Cytochrome c3+  (cytosol)
   Genes: PERMA_RS01430 or PERMA_RS02040

143. aldehyde dehydrogenase (aminoacetaldehyde, NAD) (rxn05735_c0)
   H2O + NAD + Aminoacetaldehyde → NADH + Glycine + 2 H+  (cytosol)
   Genes: PERMA_RS07860

144. aminopeptidase (rxn12643_c0), EC 3.4.13.18
   H2O + Ala-Leu → L-Alanine + L-Leucine  (cytosol)
   Genes: PERMA_RS06045 or PERMA_RS09460 or PERMA_RS04990

145. FACOAL170(anteiso) (rxn05251_c0), EC 6.2.1.3
   ATP + CoA + fa12 → PPi + AMP + fa12coa  (cytosol)
   Genes: PERMA_RS09560 and PERMA_RS05795

146. Protein biosynthesis (rxn13782_c0)
   → Protein biosynthesis  (cytosol)
   Genes: PERMA_RS06055 and PERMA_RS09665 and PERMA_RS03410 and PERMA_RS05955 and PERMA_RS05965 and PERMA_RS05935 and PERMA_RS06030 and PERMA_RS06070 and PERMA_RS02845 and PERMA_RS09800 and PERMA_RS02915 and PERMA_RS06015 and PERMA_RS06020 and PERMA_RS02970 and PERMA_RS00670 and PERMA_RS00450 and PERMA_RS05885 and PERMA_RS07730 and PERMA_RS05945 and PERMA_RS06415 and PERMA_RS07100 and PERMA_RS04775 and PERMA_RS07305 and PERMA_RS03910 and PERMA_RS06420 and PERMA_RS00995 and PERMA_RS06005 and PERMA_RS00250 and PERMA_RS00355 and PERMA_RS05995 and PERMA_RS01810 and PERMA_RS05910 and PERMA_RS02130 and PERMA_RS02465 and PERMA_RS00350 and PERMA_RS07070 and PERMA_RS05950 and PERMA_RS01135 and PERMA_RS01980 and PERMA_RS05895 and PERMA_RS08325 and PERMA_RS05860 and PERMA_RS00965 and PERMA_RS02770 and PERMA_RS01970 and PERMA_RS06080 and PERMA_RS00360 and PERMA_RS05975 and PERMA_RS05915 and PERMA_RS02135 and PERMA_RS01195 and PERMA_RS02340 and PERMA_RS05970 and PERMA_RS07370 and PERMA_RS06025 and PERMA_RS05985 and PERMA_RS03805 and PERMA_RS05940 and PERMA_RS06065 and PERMA_RS09495 and PERMA_RS05980 and PERMA_RS03900 and PERMA_RS01390 and PERMA_RS05990 and PERMA_RS06000 and PERMA_RS05960 and PERMA_RS09320 and PERMA_RS06010 and PERMA_RS00875 and PERMA_RS00255 and PERMA_RS00365 and PERMA_RS06060 and PERMA_RS05930 and PERMA_RS05890 and PERMA_RS02840 and PERMA_RS06405

147. Adenosine 3',5'-bisphosphate 3'-phosphohydrolase (rxn00137_c0), EC 3.1.3.7
   H2O + Adenosine 3-5-bisphosphate → Phosphate + AMP  (cytosol)
   Genes: PERMA_RS09870

148. 2-Acetolactate methylmutase (rxn02187_c0), EC 5.4.99.3
   ALCTT ⇌ 2-Oxo-3-hydroxyisovalerate  (cytosol)
   Genes: PERMA_RS00770

149. 3-Oxooctodecanoyl-ACP:malonyl-[acyl-carrier-protein] C-acyltransferase (decarboxylating) (rxn05460_c0), EC 2.3.1.0
   hexadecanoyl-acp + Malonyl-acyl-carrierprotein- → CO2 + ACP + 3-Oxooctodecanoyl-ACP  (cytosol)
   Genes: PERMA_RS02550 and PERMA_RS03795

150. 3-Hydroxyoctodecanoyl-ACP:NADP+ oxidoreductase (rxn05461_c0), EC 1.1.1.0
   NADPH + H+ + 3-Oxooctodecanoyl-ACP ⇌ NADP + 3-Hydroxyoctodecanoyl-ACP  (cytosol)
   Genes: PERMA_RS02540 and PERMA_RS06930 and PERMA_RS04810 and PERMA_RS03825

151. rxn04132 (rxn04132_c0)
   H2O + 5-Hydroxyisourate → CO2 + H+ + (R)-Allantoin  (cytosol)

152. FACOAL140(ISO) (rxn05247_c0), EC 6.2.1.3
   ATP + CoA + fa1 → PPi + AMP + fa1coa  (cytosol)
   Genes: PERMA_RS09560 and PERMA_RS05795

153. Nitrous-oxide:(acceptor) oxidoreductase (NO-forming) (rxn11932_c0), EC 1.7.99.7
   Quinol + 2 NO ⇌ H2O + Chinone + Nitrous oxide  (cytosol)
   Genes: PERMA_RS01560

154. Nitrogen:(NAD) oxidoreductase (N2O-forming) (rxn11937_c0), EC 1.7.99.6
   NADH + H+ + Nitrous oxide → H2O + NAD + N2  (cytosol)
   Genes: PERMA_RS06235

155. 4-methyl-trans-pent-2-enoyl-ACP:NAD+ oxidoreductase (A-specific) (rxn05445_c0), EC 1.3.1.0
   NADH + H+ + 4-methyl-trans-pent-2-enoyl-ACP → NAD + 4-methyl-pentanoyl-ACP  (cytosol)
   Genes: PERMA_RS09310

156. 4-methyl-pentanoyl-ACP:malonyl-[acyl-carrier-protein] C-acyltransferase (decarboxylating) (rxn05413_c0), EC 2.3.1.0
   Malonyl-acyl-carrierprotein- + 4-methyl-pentanoyl-ACP → CO2 + ACP + 6-methyl-3-oxo-heptanoyl-ACP  (cytosol)
   Genes: PERMA_RS02550 and PERMA_RS03795

157. 6-methyl-3-oxo-heptanoyl-ACP:NADP+ oxidoreductase (rxn05414_c0), EC 1.1.1.0
   NADPH + H+ + 6-methyl-3-oxo-heptanoyl-ACP ⇌ NADP + 6-methyl-3-hydroxy-heptanoyl-ACP  (cytosol)
   Genes: PERMA_RS02540 and PERMA_RS06930 and PERMA_RS04810 and PERMA_RS03825

158. 12-methyl-trans-tridec-2-enoyl-ACP:NAD+ oxidoreductase (A-specific) (rxn05449_c0), EC 1.3.1.0
   NADH + H+ + 12-methyl-trans-tridec-2-enoyl-ACP → NAD + 12-methyl-tridecanoyl-ACP  (cytosol)
   Genes: PERMA_RS09310

159. 12-methyl-tridecanoyl-ACP:malonyl-[acyl-carrier-protein] C-acyltransferase (decarboxylating) (rxn05429_c0), EC 2.3.1.0
   Malonyl-acyl-carrierprotein- + 12-methyl-tridecanoyl-ACP → CO2 + ACP + 14-methyl-3-oxo-pentadecanoyl-ACP  (cytosol)
   Genes: PERMA_RS02550 and PERMA_RS03795

160. 14-methyl-3-oxo-pentadecanoyl-ACP:NADP+ oxidoreductase (rxn05430_c0), EC 1.1.1.0
   NADPH + H+ + 14-methyl-3-oxo-pentadecanoyl-ACP ⇌ NADP + 14-methyl-3-hydroxy-pentadecanoyl-ACP  (cytosol)
   Genes: PERMA_RS02540 and PERMA_RS06930 and PERMA_RS04810 and PERMA_RS03825

161. glycerol-3-phosphate: acyl-coa acyltransferase (16:0) (rxn10202_c0), EC 2.3.1.15
   H+ + Glycerol-3-phosphate + Palmitoyl-CoA → CoA + 1-hexadecanoyl-sn-glycerol 3-phosphate  (cytosol)
   Genes: PERMA_RS03800 and PERMA_RS03065

162. palmitoyl-1-acylglycerol-3-phosphate O-acyltransferase (rxn10211_c0), EC 2.3.1.51
   Palmitoyl-CoA + 1-hexadecanoyl-sn-glycerol 3-phosphate → CoA + 1,2-dihexadecanoyl-sn-glycerol 3-phosphate  (cytosol)
   Genes: PERMA_RS00400

163. FACOAL170(ISO) (rxn05252_c0), EC 6.2.1.3
   ATP + CoA + fa11 → PPi + AMP + fa11coa  (cytosol)
   Genes: PERMA_RS09560 and PERMA_RS05795

164. D-glucose-6-phosphate aldose-ketose-isomerase (rxn00558_c0), EC 5.3.1.9
   D-glucose-6-phosphate ⇌ D-fructose-6-phosphate  (cytosol)
   Genes: PERMA_RS07725

165. FACOAL150(ISO) (rxn05249_c0), EC 6.2.1.3
   ATP + CoA + fa3 → PPi + AMP + fa3coa  (cytosol)
   Genes: PERMA_RS09560 and PERMA_RS05795

166. Dihydrolipoamide:NAD+ oxidoreductase (rxn01241_c0), EC 1.8.1.4
   NAD + Dihydrolipoamide ⇌ NADH + H+ + Lipoamide  (cytosol)
   Genes: PERMA_RS02800

167. 8-methyl-trans-non-2-enoyl-ACP:NAD+ oxidoreductase (A-specific) (rxn05447_c0), EC 1.3.1.0
   NADH + H+ + 8-methyl-trans-non-2-enoyl-ACP → NAD + 8-methyl-nonanoyl-ACP  (cytosol)
   Genes: PERMA_RS09310

168. 8-methyl-nonanoyl-ACP:malonyl-[acyl-carrier-protein] C-acyltransferase (decarboxylating) (rxn05421_c0), EC 2.3.1.0
   Malonyl-acyl-carrierprotein- + 8-methyl-nonanoyl-ACP → CO2 + ACP + 10-methyl-3-oxo-undecanoyl-ACP  (cytosol)
   Genes: PERMA_RS02550 and PERMA_RS03795

169. 10-methyl-3-oxo-undecanoyl-ACP:NADP+ oxidoreductase (rxn05422_c0), EC 1.1.1.0
   NADPH + H+ + 10-methyl-3-oxo-undecanoyl-ACP ⇌ NADP + 10-methyl-3-hydroxy-undecanoyl-ACP  (cytosol)
   Genes: PERMA_RS02540 and PERMA_RS06930 and PERMA_RS04810 and PERMA_RS03825

170. rxn04133 (rxn04133_c0)
   H2O + 5-Hydroxyisourate → CO2 + H+ + Allantoin  (cytosol)

171. trans-Octodec-2-enoyl-ACP:NAD+ oxidoreductase (A-specific) (rxn05464_c0), EC 1.3.1.0
   NADH + H+ + trans-Octodec-2-enoyl-ACP → NAD + Octodecanoyl-ACP  (cytosol)
   Genes: PERMA_RS09310

172. 4-hydroxy-benzyl-alcohol dehydrogenase (rxn12239_c0)
   NAD + 4-Hydroxy-benzylalcohol → NADH + H+ + p-Hydroxybenzaldehyde  (cytosol)

173. rxn12008 (rxn12008_c0), EC 2.5.1.-
   Isopentenyldiphosphate + all-trans-Heptaprenyl diphosphate → PPi + H+ + Farnesylfarnesylgeraniol  (cytosol)

174. 2-octaprenyl-6-methoxyphenol hydroxylase (rxn12224_c0)
   O2 + 2-Octaprenyl-6-methoxyphenol → H2O + 2-Octaprenyl-6-methoxy-1,4-benzoquinone  (cytosol)

175. 2-octaprenylphenol hydroxylase (rxn12225_c0)
   O2 + 2 2-Octaprenylphenol → 2 2-Octaprenyl-6-hydroxyphenol  (cytosol)

176. menaquinone biosynthesis protein-related (rxn04675_c0), EC 2.5.1.64, 4.1.1.71, 4.1.3.-
   2-Oxoglutarate + H+ + Isochorismate → CO2 + Pyruvate + SHCHC  (cytosol)

177. pyruvate ferredoxin oxidoreductase (rxn05938_c0), EC 1.2.7.1
   CO2 + Acetyl-CoA + H+ + Reducedferredoxin ⇌ CoA + Pyruvate + Oxidizedferredoxin  (cytosol)
   Genes: PERMA_RS02660 or PERMA_RS02645 or PERMA_RS02655 or PERMA_RS02650

178. 2-Acetolactate pyruvate-lyase (carboxylating) (rxn02185_c0), EC 2.2.1.6
   TPP + ALCTT ⇌ Pyruvate + 2-Hydroxyethyl-ThPP  (cytosol)
   Genes: PERMA_RS00785 and PERMA_RS00780

179. (S)-2-Aceto-2-hydroxybutanoate pyruvate-lyase (carboxylating) (rxn03194_c0), EC 2.2.1.6
   2-Oxobutyrate + 2-Hydroxyethyl-ThPP ⇌ TPP + 2-Aceto-2-hydroxybutanoate  (cytosol)
   Genes: PERMA_RS00785 and PERMA_RS00780

180. sulphite reductase (rxn05902_c0), EC 1.8.7.1
   3 H2O + H2S + 3 Oxidizedferredoxin ⇌ 6 H+ + Sulfite + 3 Reducedferredoxin  (cytosol)
   Genes: PERMA_RS03485

181. stearoyl-cardiolipin synthase (rxn10336_c0)
   2 Phosphatidylglycerol dioctadecanoyl → Glycerol + Stearoylcardiolipin (B. subtilis)  (cytosol)

182. hydrogen peroxide reductase (thioredoxin) (rxn09296_c0), EC 1.11.1.-
   H2O2 + trdrd → 2 H2O + trdox  (cytosol)
   Genes: PERMA_RS09400 and PERMA_RS01770

183. acetyl-phosphate ammonia:thioredoxin disulfide oxidoreductase(glycine-forming) (rxn11676_c0), EC 1.21.4.2
   H2O + NH3 + Acetylphosphate + trdox → Phosphate + Glycine + H+ + trdrd  (cytosol)